One subsystem of Model Exported from COBRA Toolbox (Apolinario8/UC_projeto), a genome-scale metabolic model of an organism or community that the file does not name: 11 reactions and 5 genes.
The model file names no subsystems; reactions are grouped by the subsystem or pathway that their identifiers have in BiGG, VMH, KEGG or MetaCyc, so a group may be only a fragment of its pathway.

1. citalopram demethylase
   Citalopram + O2 => Demethylcitalopram + Formate + H+  (cytoplasm)
   Genes: COBRAProtein223 [genemark_Scaffold_2976-abinit-gene-0.2]

2. demethylcitalopram demethylase
   Demethylcitalopram + O2 => Didemethylcitalopram + Formate + H+  (cytoplasm)
   Genes: COBRAProtein225 [genemark_Scaffold_2976-abinit-gene-0.3]

3. didemethylcitalopram:oxygen oxidoreductase (deaminating), EC 1.4.3.4
   Didemethylcitalopram + H2O + O2 => Citalopram aldehyde + Hydrogen peroxide + Ammonium  (cytoplasm)
   Genes: COBRAProtein224 [maker_Scaffold_228-augustus-gene-0.53]

4. citalopram aldehyde:oxygen oxidoreductase, EC 1.2.3.1
   Citalopram aldehyde + H2O + O2 => Citalopram propionic acid + H+ + Hydrogen peroxide  (cytoplasm)

5. demethylcitalopram:oxygen oxidoreductase (deaminating), EC 1.4.3.4
   Demethylcitalopram + H2O + O2 => Citalopram aldehyde + Hydrogen peroxide + Methylamine  (cytoplasm)
   Genes: COBRAProtein208 [maker_Scaffold_732-augustus-gene-0.46] or COBRAProtein224 [maker_Scaffold_228-augustus-gene-0.53]

6. citalopram monooxygenase
   Citalopram + NADH + O2 => Citalopram N-oxide + H2O + NAD+  (cytoplasm)
   Genes: COBRAProtein223 [genemark_Scaffold_2976-abinit-gene-0.2]

7. citalopram:oxygen oxidoreductase (deaminating)
   Citalopram + H2O + O2 => Citalopram aldehyde + dimethylamine + Hydrogen peroxide  (cytoplasm)
   Genes: COBRAProtein224 [maker_Scaffold_228-augustus-gene-0.53]

8. lidocaine amidohydrolase, EC 3.1.1.1
   H2O + Lidocaine => 2,6-Dimethylaniline + N,N-Diethylglycine + H+  (extracellular)
   Genes: COBRAProtein226 [genemark_Scaffold_64-abinit-gene-0.49]

9. lidocaine demethylase
   Lidocaine + 2 O2 => 2 Formate + 2 H+ + Monoethylglycinexylidide  (cytoplasm)
   Genes: COBRAProtein223 [genemark_Scaffold_2976-abinit-gene-0.2]

10. lidocaine monooxygenase, EC 1.14.13.-, 1.14.14.1
   H+ + Lidocaine + NADPH + O2 => 3-Hydroxylidocaine + H2O + NADP+  (cytoplasm)
   Genes: COBRAProtein223 [genemark_Scaffold_2976-abinit-gene-0.2]

11. monoethylglycinexylidide amidohydrolase, EC 3.1.1.1
   H2O + Monoethylglycinexylidide => 2,6-Dimethylaniline + N-Ethylglycine + H+  (extracellular)
   Genes: COBRAProtein226 [genemark_Scaffold_64-abinit-gene-0.49]

Genes: COBRAProtein223, COBRAProtein224, COBRAProtein225, COBRAProtein208, COBRAProtein226

Subsystem: Drug metabolism - cytochrome P450